One subsystem of Pre-synaptic neuron GSMM (SchroederLabWSU/ecMMU1868-TPS), a genome-scale metabolic model of Mus musculus: 484 reactions (part 1 of 3).

1. Metabolism (Formation/Degradation) of AlaArgCys
   Alanyl-Arginyl-Cysteine + 2 H2O + 0.912804 prot_standard -> L-Alanine + L-Arginine + L-Cysteine  (cytoplasm)

2. Metabolism (Formation/Degradation) of AlaArgCys (reversible)
   L-Alanine + L-Arginine + L-Cysteine + 0.912804 prot_standard -> Alanyl-Arginyl-Cysteine + 2 H2O  (cytoplasm)

3. Metabolism (Formation/Degradation) of AlaArgGly (reversible)
   L-Alanine + L-Arginine + Glycine + 0.912804 prot_standard -> Alanyl-Arginyl-Glycine + 2 H2O  (cytoplasm)

4. Metabolism (Formation/Degradation) of AlaArgGly
   Alanyl-Arginyl-Glycine + 2 H2O + 0.912804 prot_standard -> L-Alanine + L-Arginine + Glycine  (cytoplasm)

5. Metabolism (Formation/Degradation) of AlaAsnLeu (reversible)
   L-Alanine + L-Asparagine + L-Leucine + 0.912804 prot_standard -> Alanyl-Asparaginyl-Leucine + 2 H2O  (cytoplasm)

6. Metabolism (Formation/Degradation) of AlaAsnLeu
   Alanyl-Asparaginyl-Leucine + 2 H2O + 0.912804 prot_standard -> L-Alanine + L-Asparagine + L-Leucine  (cytoplasm)

7. Metabolism (Formation/Degradation) of AlaGlyLys (reversible)
   L-Alanine + Glycine + L-Lysine + 0.912804 prot_standard -> Alanyl-Glycyl-Lysine + 2 H2O  (cytoplasm)

8. Metabolism (Formation/Degradation) of AlaGlyLys
   Alanyl-Glycyl-Lysine + 2 H2O + 0.912804 prot_standard -> L-Alanine + Glycine + L-Lysine  (cytoplasm)

9. Metabolism (Formation/Degradation) of AlaHisAla (reversible)
   2 L-Alanine + L-Histidine + 0.912804 prot_standard -> Alanyl-Histidyl-Alanine + 2 H2O  (cytoplasm)

10. Metabolism (Formation/Degradation) of AlaHisAla
   Alanyl-Histidyl-Alanine + 2 H2O + 0.912804 prot_standard -> 2 L-Alanine + L-Histidine  (cytoplasm)

11. Metabolism (Formation/Degradation) of AlaLysThr (reversible)
   L-Alanine + L-Lysine + 0.912804 prot_standard + L-Threonine -> Alanyl-Lysine-Threonine + 2 H2O  (cytoplasm)

12. Metabolism (Formation/Degradation) of AlaLysThr
   Alanyl-Lysine-Threonine + 2 H2O + 0.912804 prot_standard -> L-Alanine + L-Lysine + L-Threonine  (cytoplasm)

13. Metabolism (Formation/Degradation) of ArgAlaPhe (reversible)
   L-Alanine + L-Arginine + L-Phenylalanine + 0.912804 prot_standard -> Arginyl-Alanine-Phenylalanine + 2 H2O  (cytoplasm)

14. Metabolism (Formation/Degradation) of ArgAlaPhe
   Arginyl-Alanine-Phenylalanine + 2 H2O + 0.912804 prot_standard -> L-Alanine + L-Arginine + L-Phenylalanine  (cytoplasm)

15. Metabolism (Formation/Degradation) of ArgAlaThr (reversible)
   L-Alanine + L-Arginine + 0.912804 prot_standard + L-Threonine -> Arginyl-Alanyl-Threonine + 2 H2O  (cytoplasm)

16. Metabolism (Formation/Degradation) of ArgAlaThr
   Arginyl-Alanyl-Threonine + 2 H2O + 0.912804 prot_standard -> L-Alanine + L-Arginine + L-Threonine  (cytoplasm)

17. Metabolism (Formation/Degradation) of AspAlaArg (reversible)
   L-Alanine + L-Arginine + L-Aspartate + 0.912804 prot_standard -> Asparaginyl-Alanyl-Arginine + 2 H2O  (cytoplasm)

18. Metabolism (Formation/Degradation) of AspAlaArg
   Asparaginyl-Alanyl-Arginine + 2 H2O + 0.912804 prot_standard -> L-Alanine + L-Arginine + L-Aspartate  (cytoplasm)

19. Metabolism (Formation/Degradation) of GluTrpAla (reversible)
   L-Alanine + L-Glutamate + 0.912804 prot_standard + L-Tryptophan -> Glutamyl-Tryptophanyl-Alanine + 2 H2O  (cytoplasm)

20. Metabolism (Formation/Degradation) of GluTrpAla
   Glutamyl-Tryptophanyl-Alanine + 2 H2O + 0.912804 prot_standard -> L-Alanine + L-Glutamate + L-Tryptophan  (cytoplasm)

21. Metabolism (Formation/Degradation) of HisGlnAla (reversible)
   L-Alanine + L-Glutamine + L-Histidine + 0.912804 prot_standard -> 2 H2O + Histidyl-Glutaminyl-Alanine  (cytoplasm)

22. Metabolism (Formation/Degradation) of HisGlnAla
   2 H2O + Histidyl-Glutaminyl-Alanine + 0.912804 prot_standard -> L-Alanine + L-Glutamine + L-Histidine  (cytoplasm)

23. Metabolism (Formation/Degradation) of HisLysAla (reversible)
   L-Alanine + L-Histidine + L-Lysine + 0.912804 prot_standard -> 2 H2O + Histidyl-Lysyl-Alanine  (cytoplasm)

24. Metabolism (Formation/Degradation) of HisLysAla
   2 H2O + Histidyl-Lysyl-Alanine + 0.912804 prot_standard -> L-Alanine + L-Histidine + L-Lysine  (cytoplasm)

25. Metabolism (Formation/Degradation) of LeuAlaArg (reversible)
   L-Alanine + L-Arginine + L-Leucine + 0.912804 prot_standard -> 2 H2O + Leucyl-Alanyl-Arginine  (cytoplasm)

26. Metabolism (Formation/Degradation) of LeuAlaArg
   2 H2O + Leucyl-Alanyl-Arginine + 0.912804 prot_standard -> L-Alanine + L-Arginine + L-Leucine  (cytoplasm)

27. Metabolism (Formation/Degradation) of PheLysAla (reversible)
   L-Alanine + L-Lysine + L-Phenylalanine + 0.912804 prot_standard -> 2 H2O + Phenylalanyl-Lysyl-Alanine  (cytoplasm)

28. Metabolism (Formation/Degradation) of PheLysAla
   2 H2O + Phenylalanyl-Lysyl-Alanine + 0.912804 prot_standard -> L-Alanine + L-Lysine + L-Phenylalanine  (cytoplasm)

29. Metabolism (Formation/Degradation) of SerArgAla (reversible)
   L-Alanine + L-Arginine + 0.912804 prot_standard + L-Serine -> 2 H2O + Seryl-Arginyl-Alanine  (cytoplasm)

30. Metabolism (Formation/Degradation) of SerArgAla
   2 H2O + 0.912804 prot_standard + Seryl-Arginyl-Alanine -> L-Alanine + L-Arginine + L-Serine  (cytoplasm)

31. Metabolism (Formation/Degradation) of TrpAlaPro (reversible)
   L-Alanine + L-Proline + 0.912804 prot_standard + L-Tryptophan -> 2 H2O + Tryptophanyl-Alanyl-Proline  (cytoplasm)

32. Metabolism (Formation/Degradation) of TrpAlaPro
   2 H2O + 0.912804 prot_standard + Tryptophanyl-Alanyl-Proline -> L-Alanine + L-Proline + L-Tryptophan  (cytoplasm)

33. Metabolism (Formation/Degradation) of TrpArgAla (reversible)
   L-Alanine + L-Arginine + 0.912804 prot_standard + L-Tryptophan -> 2 H2O + Tryptophanyl-Arginyl-Alanine  (cytoplasm)

34. Metabolism (Formation/Degradation) of TrpArgAla
   2 H2O + 0.912804 prot_standard + Tryptophanyl-Arginyl-Alanine -> L-Alanine + L-Arginine + L-Tryptophan  (cytoplasm)

35. Metabolism (Formation/Degradation) of TyrAlaPhe (reversible)
   L-Alanine + L-Phenylalanine + 0.912804 prot_standard + L-Tyrosine -> 2 H2O + Tyrosyl-Alaninyl-Phenylalanine  (cytoplasm)

36. Metabolism (Formation/Degradation) of TyrAlaPhe
   2 H2O + 0.912804 prot_standard + Tyrosyl-Alaninyl-Phenylalanine -> L-Alanine + L-Phenylalanine + L-Tyrosine  (cytoplasm)

37. Metabolism (Formation/Degradation) of TyrAla (reversible)
   L-Alanine + 0.912804 prot_standard + L-Tyrosine -> H2O + Tyrosyl-Alanine  (cytoplasm)

38. Metabolism (Formation/Degradation) of TyrAla
   H2O + 0.912804 prot_standard + Tyrosyl-Alanine -> L-Alanine + L-Tyrosine  (cytoplasm)

39. Metabolism (Formation/Degradation) of ArgtyrVal (reversible)
   L-Arginine + 0.912804 prot_standard + L-Tyrosine + L-Valine -> Argtyrval + 2 H2O  (cytoplasm)

40. Metabolism (Formation/Degradation) of ArgtyrVal
   Argtyrval + 2 H2O + 0.912804 prot_standard -> L-Arginine + L-Tyrosine + L-Valine  (cytoplasm)

41. Metabolism (Formation/Degradation) of ArgAlaAla
   D-Alanyl-D-Alanine + L-Arginine + 0.912804 prot_standard -> Arginyl-Alanyl-Alanine + H2O  (cytoplasm)

42. Metabolism (Formation/Degradation) of ArgAlaAla (reversible)
   Arginyl-Alanyl-Alanine + H2O + 0.912804 prot_standard -> D-Alanyl-D-Alanine + L-Arginine  (cytoplasm)

43. Metabolism (Formation/Degradation) of ArgArgLys (reversible)
   2 L-Arginine + L-Lysine + 0.912804 prot_standard -> Arginyl-Arginyl-Lysine + 2 H2O  (cytoplasm)

44. Metabolism (Formation/Degradation) of ArgArgLys
   Arginyl-Arginyl-Lysine + 2 H2O + 0.912804 prot_standard -> 2 L-Arginine + L-Lysine  (cytoplasm)

45. Metabolism (Formation/Degradation) of ArgArgMet (reversible)
   2 L-Arginine + L-Methionine + 0.912804 prot_standard -> Arginyl-Arginyl-Metheonine + 2 H2O  (cytoplasm)

46. Metabolism (Formation/Degradation) of ArgArgMet
   Arginyl-Arginyl-Metheonine + 2 H2O + 0.912804 prot_standard -> 2 L-Arginine + L-Methionine  (cytoplasm)

47. Metabolism (Formation/Degradation) of ArgArg (reversible)
   2 L-Arginine + 0.912804 prot_standard -> Arginyl-Arginine + H2O  (cytoplasm)

48. Metabolism (Formation/Degradation) of ArgArg
   Arginyl-Arginine + H2O + 0.912804 prot_standard -> 2 L-Arginine  (cytoplasm)

49. Metabolism (Formation/Degradation) of ArgCysGly (reversible)
   L-Arginine + L-Cysteine + Glycine + 0.912804 prot_standard -> Arginyl-Cystinyl-Glycine + 2 H2O  (cytoplasm)

50. Metabolism (Formation/Degradation) of ArgCysGly
   Arginyl-Cystinyl-Glycine + 2 H2O + 0.912804 prot_standard -> L-Arginine + L-Cysteine + Glycine  (cytoplasm)

51. Metabolism (Formation/Degradation) of ArgCysSer (reversible)
   L-Arginine + L-Cysteine + 0.912804 prot_standard + L-Serine -> Arginyl-Cystinyl-Serine + 2 H2O  (cytoplasm)

52. Metabolism (Formation/Degradation) of ArgCysSer
   Arginyl-Cystinyl-Serine + 2 H2O + 0.912804 prot_standard -> L-Arginine + L-Cysteine + L-Serine  (cytoplasm)

53. Metabolism (Formation/Degradation) of ArgGluGlu (reversible)
   L-Arginine + 2 L-Glutamate + 0.912804 prot_standard -> Arginyl-Glutamyl-Glutamate + 2 H2O  (cytoplasm)

54. Metabolism (Formation/Degradation) of ArgGluGlu
   Arginyl-Glutamyl-Glutamate + 2 H2O + 0.912804 prot_standard -> L-Arginine + 2 L-Glutamate  (cytoplasm)

55. Metabolism (Formation/Degradation) of ArgGluPro (reversible)
   L-Arginine + L-Glutamate + L-Proline + 0.912804 prot_standard -> Arginyl-Glutamyl-Proline + 2 H2O  (cytoplasm)

56. Metabolism (Formation/Degradation) of ArgGluPro
   Arginyl-Glutamyl-Proline + 2 H2O + 0.912804 prot_standard -> L-Arginine + L-Glutamate + L-Proline  (cytoplasm)

57. Metabolism (Formation/Degradation) of ArgGlyGly
   L-Arginine + Glycyl-Glycine + 0.912804 prot_standard -> Arginyl-Glycyl-Glycine + H2O  (cytoplasm)

58. Metabolism (Formation/Degradation) of ArgGlyGly (reversible)
   Arginyl-Glycyl-Glycine + H2O + 0.912804 prot_standard -> L-Arginine + Glycyl-Glycine  (cytoplasm)

59. Metabolism (Formation/Degradation) of ArgHisThr (reversible)
   L-Arginine + L-Histidine + 0.912804 prot_standard + L-Threonine -> Arginyl-Histidyl-Threonine + 2 H2O  (cytoplasm)

60. Metabolism (Formation/Degradation) of ArgHisThr
   Arginyl-Histidyl-Threonine + 2 H2O + 0.912804 prot_standard -> L-Arginine + L-Histidine + L-Threonine  (cytoplasm)

61. Metabolism (Formation/Degradation) of ArgLeuPhe (reversible)
   L-Arginine + L-Leucine + L-Phenylalanine + 0.912804 prot_standard -> Arginyl-Leucyl-Phenylalanine + 2 H2O  (cytoplasm)

62. Metabolism (Formation/Degradation) of ArgLeuPhe
   Arginyl-Leucyl-Phenylalanine + 2 H2O + 0.912804 prot_standard -> L-Arginine + L-Leucine + L-Phenylalanine  (cytoplasm)

63. Metabolism (Formation/Degradation) of ArgLysAsp (reversible)
   L-Arginine + L-Aspartate + L-Lysine + 0.912804 prot_standard -> Arginyl-Lysyl-Aspartate + 2 H2O  (cytoplasm)

64. Metabolism (Formation/Degradation) of ArgLysAsp
   Arginyl-Lysyl-Aspartate + 2 H2O + 0.912804 prot_standard -> L-Arginine + L-Aspartate + L-Lysine  (cytoplasm)

65. Metabolism (Formation/Degradation) of ArgPheArg (reversible)
   2 L-Arginine + L-Phenylalanine + 0.912804 prot_standard -> Arginyl-Phenylalanine-Arginine + 2 H2O  (cytoplasm)

66. Metabolism (Formation/Degradation) of ArgPheArg
   Arginyl-Phenylalanine-Arginine + 2 H2O + 0.912804 prot_standard -> 2 L-Arginine + L-Phenylalanine  (cytoplasm)

67. Metabolism (Formation/Degradation) of ArgProMet (reversible)
   L-Arginine + L-Methionine + L-Proline + 0.912804 prot_standard -> Arginyl-Prolyl-Methionine + 2 H2O  (cytoplasm)

68. Metabolism (Formation/Degradation) of ArgProMet
   Arginyl-Prolyl-Methionine + 2 H2O + 0.912804 prot_standard -> L-Arginine + L-Methionine + L-Proline  (cytoplasm)

69. Metabolism (Formation/Degradation) of ArgProThr (reversible)
   L-Arginine + L-Proline + 0.912804 prot_standard + L-Threonine -> Arginyl-Prolyl-Threonine + 2 H2O  (cytoplasm)

70. Metabolism (Formation/Degradation) of ArgProThr
   Arginyl-Prolyl-Threonine + 2 H2O + 0.912804 prot_standard -> L-Arginine + L-Proline + L-Threonine  (cytoplasm)

71. Metabolism (Formation/Degradation) of ArgSerSer (reversible)
   L-Arginine + 0.912804 prot_standard + 2 L-Serine -> Arginyl-Seryl-Serine + 2 H2O  (cytoplasm)

72. Metabolism (Formation/Degradation) of ArgSerSer
   Arginyl-Seryl-Serine + 2 H2O + 0.912804 prot_standard -> L-Arginine + 2 L-Serine  (cytoplasm)

73. Metabolism (Formation/Degradation) of ArgValCys (reversible)
   L-Arginine + L-Cysteine + 0.912804 prot_standard + L-Valine -> Arginyl-Valyl-Cysteine + 2 H2O  (cytoplasm)

74. Metabolism (Formation/Degradation) of ArgValCys
   Arginyl-Valyl-Cysteine + 2 H2O + 0.912804 prot_standard -> L-Arginine + L-Cysteine + L-Valine  (cytoplasm)

75. Metabolism (Formation/Degradation) of ArgValTrp (reversible)
   L-Arginine + 0.912804 prot_standard + L-Tryptophan + L-Valine -> Arginyl-Valyl-Tryptophan + 2 H2O  (cytoplasm)

76. Metabolism (Formation/Degradation) of ArgValTrp
   Arginyl-Valyl-Tryptophan + 2 H2O + 0.912804 prot_standard -> L-Arginine + L-Tryptophan + L-Valine  (cytoplasm)

77. Metabolism (Formation/Degradation) of AsnAsnArg (reversible)
   L-Arginine + 2 L-Asparagine + 0.912804 prot_standard -> Asparaginyl-Asparaginyl-Arginine + 2 H2O  (cytoplasm)

78. Metabolism (Formation/Degradation) of AsnAsnArg
   Asparaginyl-Asparaginyl-Arginine + 2 H2O + 0.912804 prot_standard -> L-Arginine + 2 L-Asparagine  (cytoplasm)

79. Metabolism (Formation/Degradation) of GluArgLeu (reversible)
   L-Arginine + L-Glutamate + L-Leucine + 0.912804 prot_standard -> Glutaminyl-Arginyl-Leucine + 2 H2O  (cytoplasm)

80. Metabolism (Formation/Degradation) of GluArgLeu
   Glutaminyl-Arginyl-Leucine + 2 H2O + 0.912804 prot_standard -> L-Arginine + L-Glutamate + L-Leucine  (cytoplasm)

81. Metabolism (Formation/Degradation) of HisArgCys (reversible)
   L-Arginine + L-Cysteine + L-Histidine + 0.912804 prot_standard -> 2 H2O + Histidyl-Arginyl-Cysteine  (cytoplasm)

82. Metabolism (Formation/Degradation) of HisArgCys
   2 H2O + Histidyl-Arginyl-Cysteine + 0.912804 prot_standard -> L-Arginine + L-Cysteine + L-Histidine  (cytoplasm)

83. Metabolism (Formation/Degradation) of HisArgSer (reversible)
   L-Arginine + L-Histidine + 0.912804 prot_standard + L-Serine -> 2 H2O + Histidyl-Arginyl-Serine  (cytoplasm)

84. Metabolism (Formation/Degradation) of HisArgSer
   2 H2O + Histidyl-Arginyl-Serine + 0.912804 prot_standard -> L-Arginine + L-Histidine + L-Serine  (cytoplasm)

85. Metabolism (Formation/Degradation) of HisPheArg (reversible)
   L-Arginine + L-Histidine + L-Phenylalanine + 0.912804 prot_standard -> 2 H2O + Histidyl-Phenylalanyl-Arginine  (cytoplasm)

86. Metabolism (Formation/Degradation) of HisPheArg
   2 H2O + Histidyl-Phenylalanyl-Arginine + 0.912804 prot_standard -> L-Arginine + L-Histidine + L-Phenylalanine  (cytoplasm)

87. Metabolism (Formation/Degradation) of IleArgIle (reversible)
   L-Arginine + 2 L-Isoleucine + 0.912804 prot_standard -> 2 H2O + Isoleucyl-Arginyl-Isoleucine  (cytoplasm)

88. Metabolism (Formation/Degradation) of IleArgIle
   2 H2O + Isoleucyl-Arginyl-Isoleucine + 0.912804 prot_standard -> L-Arginine + 2 L-Isoleucine  (cytoplasm)

89. Metabolism (Formation/Degradation) of IleGlyArg (reversible)
   L-Arginine + Glycine + L-Isoleucine + 0.912804 prot_standard -> 2 H2O + Isolecyl-Glycyl-Arginine  (cytoplasm)

90. Metabolism (Formation/Degradation) of IleGlyArg
   2 H2O + Isolecyl-Glycyl-Arginine + 0.912804 prot_standard -> L-Arginine + Glycine + L-Isoleucine  (cytoplasm)

91. Metabolism (Formation/Degradation) of IleSerArg (reversible)
   L-Arginine + L-Isoleucine + 0.912804 prot_standard + L-Serine -> 2 H2O + Isolecyl-Seryl-Arginine  (cytoplasm)

92. Metabolism (Formation/Degradation) of IleSerArg
   2 H2O + Isolecyl-Seryl-Arginine + 0.912804 prot_standard -> L-Arginine + L-Isoleucine + L-Serine  (cytoplasm)

93. Metabolism (Formation/Degradation) of LeuProArg (reversible)
   L-Arginine + L-Leucine + L-Proline + 0.912804 prot_standard -> 2 H2O + Leucyl-Prolyl-Arginine  (cytoplasm)

94. Metabolism (Formation/Degradation) of LeuProArg
   2 H2O + Leucyl-Prolyl-Arginine + 0.912804 prot_standard -> L-Arginine + L-Leucine + L-Proline  (cytoplasm)

95. Metabolism (Formation/Degradation) of LeuTrpArg (reversible)
   L-Arginine + L-Leucine + 0.912804 prot_standard + L-Tryptophan -> 2 H2O + Leucyl-Tryptophanyl-Arginine  (cytoplasm)

96. Metabolism (Formation/Degradation) of LeuTrpArg
   2 H2O + Leucyl-Tryptophanyl-Arginine + 0.912804 prot_standard -> L-Arginine + L-Leucine + L-Tryptophan  (cytoplasm)

97. Metabolism (Formation/Degradation) of LysArgLeu (reversible)
   L-Arginine + L-Leucine + L-Lysine + 0.912804 prot_standard -> 2 H2O + H+ + Lysyl-Arginyl-Leucine  (cytoplasm)

98. Metabolism (Formation/Degradation) of LysArgLeu
   2 H2O + H+ + Lysyl-Arginyl-Leucine + 0.912804 prot_standard -> L-Arginine + L-Leucine + L-Lysine  (cytoplasm)

99. Metabolism (Formation/Degradation) of LysTrpArg (reversible)
   L-Arginine + L-Lysine + 0.912804 prot_standard + L-Tryptophan -> 2 H2O + Lysyl-Tryptophanyl-Arginine  (cytoplasm)

100. Metabolism (Formation/Degradation) of LysTrpArg
   2 H2O + Lysyl-Tryptophanyl-Arginine + 0.912804 prot_standard -> L-Arginine + L-Lysine + L-Tryptophan  (cytoplasm)

101. Metabolism (Formation/Degradation) of MetArgLeu (reversible)
   L-Arginine + L-Leucine + L-Methionine + 0.912804 prot_standard -> 2 H2O + Methionyl-Arginyl-Leucine  (cytoplasm)

102. Metabolism (Formation/Degradation) of MetArgLeu
   2 H2O + Methionyl-Arginyl-Leucine + 0.912804 prot_standard -> L-Arginine + L-Leucine + L-Methionine  (cytoplasm)

103. Metabolism (Formation/Degradation) of MetGlyArg (reversible)
   L-Arginine + Glycine + L-Methionine + 0.912804 prot_standard -> 2 H2O + Methionyl-Glycyl-Arginine  (cytoplasm)

104. Metabolism (Formation/Degradation) of MetGlyArg
   2 H2O + Methionyl-Glycyl-Arginine + 0.912804 prot_standard -> L-Arginine + Glycine + L-Methionine  (cytoplasm)

105. Metabolism (Formation/Degradation) of MetPheArg (reversible)
   L-Arginine + L-Methionine + L-Phenylalanine + 0.912804 prot_standard -> 2 H2O + Methionyl-Phenylalanyl-Arginine  (cytoplasm)

106. Metabolism (Formation/Degradation) of MetPheArg
   2 H2O + Methionyl-Phenylalanyl-Arginine + 0.912804 prot_standard -> L-Arginine + L-Methionine + L-Phenylalanine  (cytoplasm)

107. Metabolism (Formation/Degradation) of PheProArg (reversible)
   L-Arginine + L-Phenylalanine + L-Proline + 0.912804 prot_standard -> 2 H2O + Phenylalanyl-Prolyl-Arginine  (cytoplasm)

108. Metabolism (Formation/Degradation) of PheProArg
   2 H2O + Phenylalanyl-Prolyl-Arginine + 0.912804 prot_standard -> L-Arginine + L-Phenylalanine + L-Proline  (cytoplasm)

109. Metabolism (Formation/Degradation) of ProArgAsp (reversible)
   L-Arginine + L-Aspartate + L-Proline + 0.912804 prot_standard -> 2 H2O + Prolyl-Arginyl-Aspartate  (cytoplasm)

110. Metabolism (Formation/Degradation) of ProArgAsp
   2 H2O + Prolyl-Arginyl-Aspartate + 0.912804 prot_standard -> L-Arginine + L-Aspartate + L-Proline  (cytoplasm)

111. Metabolism (Formation/Degradation) of ProArgCys (reversible)
   L-Arginine + L-Cysteine + L-Proline + 0.912804 prot_standard -> 2 H2O + Prolyl-Arginyl-Cysteine  (cytoplasm)

112. Metabolism (Formation/Degradation) of ProArgCys
   2 H2O + Prolyl-Arginyl-Cysteine + 0.912804 prot_standard -> L-Arginine + L-Cysteine + L-Proline  (cytoplasm)

113. Metabolism (Formation/Degradation) of ProLeuArg (reversible)
   L-Arginine + L-Leucine + L-Proline + 0.912804 prot_standard -> 2 H2O + Prolyl-Leucyl-Arginine  (cytoplasm)

114. Metabolism (Formation/Degradation) of ProLeuArg
   2 H2O + Prolyl-Leucyl-Arginine + 0.912804 prot_standard -> L-Arginine + L-Leucine + L-Proline  (cytoplasm)

115. Metabolism (Formation/Degradation) of ProProArg (reversible)
   L-Arginine + 2 L-Proline + 0.912804 prot_standard -> 2 H2O + Prolyl-Prolyl-Arginine  (cytoplasm)

116. Metabolism (Formation/Degradation) of ProProArg
   2 H2O + Prolyl-Prolyl-Arginine + 0.912804 prot_standard -> L-Arginine + 2 L-Proline  (cytoplasm)

117. Metabolism (Formation/Degradation) of SerArgTrp (reversible)
   L-Arginine + 0.912804 prot_standard + L-Serine + L-Tryptophan -> 2 H2O + Seryl-Arginyl-Tryptophan  (cytoplasm)

118. Metabolism (Formation/Degradation) of SerArgTrp
   2 H2O + 0.912804 prot_standard + Seryl-Arginyl-Tryptophan -> L-Arginine + L-Serine + L-Tryptophan  (cytoplasm)

119. Metabolism (Formation/Degradation) of SerCysArg (reversible)
   L-Arginine + L-Cysteine + 0.912804 prot_standard + L-Serine -> 2 H2O + Seryl-Cysteinyl-Arginine  (cytoplasm)

120. Metabolism (Formation/Degradation) of SerCysArg
   2 H2O + 0.912804 prot_standard + Seryl-Cysteinyl-Arginine -> L-Arginine + L-Cysteine + L-Serine  (cytoplasm)

121. Metabolism (Formation/Degradation) of ThrArgtyr (reversible)
   L-Arginine + 0.912804 prot_standard + L-Threonine + L-Tyrosine -> 2 H2O + Threonyl-Arginyl-Tyrosine  (cytoplasm)

122. Metabolism (Formation/Degradation) of ThrArgtyr
   2 H2O + 0.912804 prot_standard + Threonyl-Arginyl-Tyrosine -> L-Arginine + L-Threonine + L-Tyrosine  (cytoplasm)

123. Metabolism (Formation/Degradation) of ThrIleArg (reversible)
   L-Arginine + L-Isoleucine + 0.912804 prot_standard + L-Threonine -> 2 H2O + Threonyl-Isoleucyl-Arginine  (cytoplasm)

124. Metabolism (Formation/Degradation) of ThrIleArg
   2 H2O + 0.912804 prot_standard + Threonyl-Isoleucyl-Arginine -> L-Arginine + L-Isoleucine + L-Threonine  (cytoplasm)

125. Metabolism (Formation/Degradation) of ThrMetArg (reversible)
   L-Arginine + L-Methionine + 0.912804 prot_standard + L-Threonine -> 2 H2O + Threonyl-Methionyl-Arginine  (cytoplasm)

126. Metabolism (Formation/Degradation) of ThrMetArg
   2 H2O + 0.912804 prot_standard + Threonyl-Methionyl-Arginine -> L-Arginine + L-Methionine + L-Threonine  (cytoplasm)

127. Metabolism (Formation/Degradation) of ThrPheArg (reversible)
   L-Arginine + L-Phenylalanine + 0.912804 prot_standard + L-Threonine -> 2 H2O + Threonyl-Phenylalanyl-Arginine  (cytoplasm)

128. Metabolism (Formation/Degradation) of ThrPheArg
   2 H2O + 0.912804 prot_standard + Threonyl-Phenylalanyl-Arginine -> L-Arginine + L-Phenylalanine + L-Threonine  (cytoplasm)

129. Metabolism (Formation/Degradation) of ThrSerArg (reversible)
   L-Arginine + 0.912804 prot_standard + L-Serine + L-Threonine -> 2 H2O + Threonyl-Seryl-Arginine  (cytoplasm)

130. Metabolism (Formation/Degradation) of ThrSerArg
   2 H2O + 0.912804 prot_standard + Threonyl-Seryl-Arginine -> L-Arginine + L-Serine + L-Threonine  (cytoplasm)

131. Metabolism (Formation/Degradation) of ThrThrArg (reversible)
   L-Arginine + 0.912804 prot_standard + 2 L-Threonine -> 2 H2O + Threonyl-Threonyl-Arginine  (cytoplasm)

132. Metabolism (Formation/Degradation) of ThrThrArg
   2 H2O + 0.912804 prot_standard + Threonyl-Threonyl-Arginine -> L-Arginine + 2 L-Threonine  (cytoplasm)

133. Metabolism (Formation/Degradation) of TrpMetArg (reversible)
   L-Arginine + L-Methionine + 0.912804 prot_standard + L-Tryptophan -> 2 H2O + Tryptophanyl-Methionyl-Arginine  (cytoplasm)

134. Metabolism (Formation/Degradation) of TrpMetArg
   2 H2O + 0.912804 prot_standard + Tryptophanyl-Methionyl-Arginine -> L-Arginine + L-Methionine + L-Tryptophan  (cytoplasm)

135. Metabolism (Formation/Degradation) of TyrArgGlu (reversible)
   L-Arginine + L-Glutamate + 0.912804 prot_standard + L-Tyrosine -> 2 H2O + Tyrosyl-Arginyl-Glutamate  (cytoplasm)

136. Metabolism (Formation/Degradation) of TyrArgGlu
   2 H2O + 0.912804 prot_standard + Tyrosyl-Arginyl-Glutamate -> L-Arginine + L-Glutamate + L-Tyrosine  (cytoplasm)

137. Metabolism (Formation/Degradation) of TyrArgSer (reversible)
   L-Arginine + 0.912804 prot_standard + L-Serine + L-Tyrosine -> 2 H2O + Tyrosyl-Arginyl-Serine  (cytoplasm)

138. Metabolism (Formation/Degradation) of TyrArgSer
   2 H2O + 0.912804 prot_standard + Tyrosyl-Arginyl-Serine -> L-Arginine + L-Serine + L-Tyrosine  (cytoplasm)

139. Metabolism (Formation/Degradation) of TyrAspArg (reversible)
   L-Arginine + L-Aspartate + 0.912804 prot_standard + L-Tyrosine -> 2 H2O + Tyrosyl-Aspartyl-Arginine  (cytoplasm)

140. Metabolism (Formation/Degradation) of TyrAspArg
   2 H2O + 0.912804 prot_standard + Tyrosyl-Aspartyl-Arginine -> L-Arginine + L-Aspartate + L-Tyrosine  (cytoplasm)

141. Metabolism (Formation/Degradation) of TyrLeuArg (reversible)
   L-Arginine + L-Leucine + 0.912804 prot_standard + L-Tyrosine -> 2 H2O + Tyrosyl-Leucyl-Arginine  (cytoplasm)

142. Metabolism (Formation/Degradation) of TyrLeuArg
   2 H2O + 0.912804 prot_standard + Tyrosyl-Leucyl-Arginine -> L-Arginine + L-Leucine + L-Tyrosine  (cytoplasm)

143. Metabolism (Formation/Degradation) of ValArgGly (reversible)
   L-Arginine + Glycine + 0.912804 prot_standard + L-Valine -> 2 H2O + Valyl-Arginyl-Glycine  (cytoplasm)

144. Metabolism (Formation/Degradation) of ValArgGly
   2 H2O + 0.912804 prot_standard + Valyl-Arginyl-Glycine -> L-Arginine + Glycine + L-Valine  (cytoplasm)

145. Metabolism (Formation/Degradation) of ValPheArg (reversible)
   L-Arginine + L-Phenylalanine + 0.912804 prot_standard + L-Valine -> 2 H2O + Valyl-Phenylalanyl-Arginine  (cytoplasm)

146. Metabolism (Formation/Degradation) of ValPheArg
   2 H2O + 0.912804 prot_standard + Valyl-Phenylalanyl-Arginine -> L-Arginine + L-Phenylalanine + L-Valine  (cytoplasm)

147. Metabolism (Formation/Degradation) of ValSerArg (reversible)
   L-Arginine + 0.912804 prot_standard + L-Serine + L-Valine -> 2 H2O + Valyl-Seryl-Arginine  (cytoplasm)

148. Metabolism (Formation/Degradation) of ValSerArg
   2 H2O + 0.912804 prot_standard + Valyl-Seryl-Arginine -> L-Arginine + L-Serine + L-Valine  (cytoplasm)

149. Metabolism (Formation/Degradation) of CysSerMet (reversible)
   L-Cysteine + L-Methionine + 0.912804 prot_standard + L-Serine -> Cystyl-Seryl-Methionine + 2 H2O  (cytoplasm)

150. Metabolism (Formation/Degradation) of CysSerMet
   Cystyl-Seryl-Methionine + 2 H2O + 0.912804 prot_standard -> L-Cysteine + L-Methionine + L-Serine  (cytoplasm)

151. Metabolism (Formation/Degradation) of AsnCysCys (reversible)
   L-Asparagine + 2 L-Cysteine + 0.912804 prot_standard -> Asparaginyl-Cysteinyl-Cysteine + 2 H2O  (cytoplasm)

152. Metabolism (Formation/Degradation) of AsnCysCys
   Asparaginyl-Cysteinyl-Cysteine + 2 H2O + 0.912804 prot_standard -> L-Asparagine + 2 L-Cysteine  (cytoplasm)

153. Metabolism (Formation/Degradation) of AsnMetPro (reversible)
   L-Asparagine + L-Methionine + L-Proline + 0.912804 prot_standard -> Asparaginyl-Methionyl-Proline + 2 H2O  (cytoplasm)

154. Metabolism (Formation/Degradation) of AsnMetPro
   Asparaginyl-Methionyl-Proline + 2 H2O + 0.912804 prot_standard -> L-Asparagine + L-Methionine + L-Proline  (cytoplasm)

155. Metabolism (Formation/Degradation) of AsnPheAsp (reversible)
   L-Asparagine + L-Aspartate + L-Phenylalanine + 0.912804 prot_standard -> Asparaginyl-Phenylalanyl-Aspartate + 2 H2O  (cytoplasm)

156. Metabolism (Formation/Degradation) of AsnPheAsp
   Asparaginyl-Phenylalanyl-Aspartate + 2 H2O + 0.912804 prot_standard -> L-Asparagine + L-Aspartate + L-Phenylalanine  (cytoplasm)

157. Metabolism (Formation/Degradation) of AsnPheCys (reversible)
   L-Asparagine + L-Cysteine + L-Phenylalanine + 0.912804 prot_standard -> Asparaginyl-Phenylalanyl-Cysteine + 2 H2O  (cytoplasm)

158. Metabolism (Formation/Degradation) of AsnPheCys
   Asparaginyl-Phenylalanyl-Cysteine + 2 H2O + 0.912804 prot_standard -> L-Asparagine + L-Cysteine + L-Phenylalanine  (cytoplasm)

159. Metabolism (Formation/Degradation) of AsntyrGly (reversible)
   L-Asparagine + Glycine + 0.912804 prot_standard + L-Tyrosine -> Asparaginyl-Tyrosyl-Glycine + 2 H2O  (cytoplasm)

160. Metabolism (Formation/Degradation) of AsntyrGly
   Asparaginyl-Tyrosyl-Glycine + 2 H2O + 0.912804 prot_standard -> L-Asparagine + Glycine + L-Tyrosine  (cytoplasm)

161. Metabolism (Formation/Degradation) of AsntyrPhe (reversible)
   L-Asparagine + L-Phenylalanine + 0.912804 prot_standard + L-Tyrosine -> Asparaginyl-Tyrosyl-Phenylalanine + 2 H2O  (cytoplasm)

162. Metabolism (Formation/Degradation) of AsntyrPhe
   Asparaginyl-Tyrosyl-Phenylalanine + 2 H2O + 0.912804 prot_standard -> L-Asparagine + L-Phenylalanine + L-Tyrosine  (cytoplasm)

Subsystem: Peptide metabolism